A KEGG organism pathway
Organism: Clostridium botulinum A ATCC 19397 (Prokaryotes > Bacteria > Clostridia > Clostridium)
The steps and any description are KEGG's general ones. This genome's genes are matched to them by orthology.

[Reactions]
* Ubiquinone + NADH + H+ => Ubiquinol + NAD+. Ubiquinone + NADH + H+ + 4 H+ <=> Ubiquinol + NAD+ + 4 H+ (R11945, EC 7.1.1.2). Catalysed by NADH-quinone oxidoreductase subunit E: CLB_1785; NADH-quinone oxidoreductase subunit F: CLB_1784; NADH-quinone oxidoreductase subunit G: CLB_1783.

[Other genes on the map]
* atpA (CLB_0190): ATP synthase F1, alpha subunit [K02111; EC 7.1.2.2, 7.2.2.1]
* atpD (CLB_0192): ATP synthase F1, beta subunit [K02112; EC 7.1.2.2, 7.2.2.1]
* atpG (CLB_0191): ATP synthase F1, gamma subunit [K02115]
* atpH (CLB_0189): ATP synthase F1, delta subunit [K02113]
* atpC (CLB_0193): ATP synthase F1, epsilon subunit [K02114]
* atpB (CLB_0186): ATP synthase F0, A subunit [K02108]
* atpF (CLB_0188): ATP synthase F0, B subunit [K02109]
* atpE (CLB_0187): ATP synthase F0, C subunit [K02110]
* ntpA (CLB_2567): V-type sodium ATPase, catalytic A subunit [K02117; EC 7.1.2.2, 7.2.2.1]
* ntpB (CLB_2566): V-type sodium ATPase, B subunit [K02118]
* ntpC (CLB_2569): V-type sodium ATPase, C subunit [K02119]
* ntpD (CLB_2565): V-type sodium ATPase, D subunit [K02120]
* ntpE (CLB_2570): V-type sodium ATPase, E subunit [K02121]
* ntpG (CLB_2568): V-type sodium ATPase, G subunit [K02122]
* CLB_2573: putative V-type ATPase subunit [K02107]
* ntpI (CLB_2572): V-type sodium ATPase, I subunit [K02123]
* ntpK (CLB_2571): V-type sodium ATPase, K subunit [K02124]
* CLB_2579: putative manganese-dependent inorganic pyrophosphatase [K15986; EC 3.6.1.1]

This pathway is Oxidative phosphorylation - Clostridium botulinum A ATCC 19397.
KEGG pathway cba00190
Class: Metabolism > Energy metabolism

[Modules complete in this genome]
* F-type ATPase, prokaryotes and chloroplasts (M00157)
* V/A-type ATPase, prokaryotes (M00159)
